D-Amino acid metabolism in an organism or community that the file does not name
Subsystem of model_synecho (BioSystemsUM/biomeneco), a genome-scale metabolic model of an organism or community that the file does not name. It holds 8 reactions and 11 genes.

1. L-Glutamate <=> D-Glutamate, EC 5.1.1.3
   L-Glutamate <-> D-Glutamate  (cytoplasmic)
   Genes: WP_010872415.1
   KEGG R00260

2. ATP + UDP-N-acetylmuramoyl-L-alanine + D-Glutamate => ADP + Orthophosphate + UDP-N-acetylmuramoyl-L-alanyl-D-glutamate, EC 6.3.2.9
   D-Glutamate + ATP + UDP-N-acetylmuramoyl-L-alanine -> ADP + UDP-N-acetylmuramoyl-L-alanyl-D-glutamate + Orthophosphate  (cytoplasmic)
   Genes: WP_010872343.1
   KEGG R02783

3. D-Arginine + H2O => D-Ornithine + Urea, EC 3.5.3.10
   H2O + D-Arginine -> D-Ornithine + Urea  (cytoplasmic)
   Genes: WP_010871927.1
   KEGG R02458

4. L-Alanine <=> D-Alanine, EC 5.1.1.1
   L-Alanine <-> D-Alanine  (cytoplasmic)
   Genes: WP_010873738.1
   KEGG R00401

5. ATP + 2 D-Alanine => ADP + Orthophosphate + D-Alanyl-D-alanine, EC 6.3.2.4
   2 D-Alanine + ATP -> ADP + Orthophosphate + D-Alanyl-D-alanine + H+  (cytoplasmic)
   Genes: WP_010872307.1
   KEGG R01150

6. LL-2,6-Diaminoheptanedioate <=> meso-2,6-Diaminoheptanedioate, EC 5.1.1.7
   LL-2,6-Diaminoheptanedioate <-> meso-2,6-Diaminoheptanedioate  (cytoplasmic)
   Genes: WP_010874266.1
   KEGG R02735

7. D-Glutamine + H2O => D-Glutamate + Ammonia, EC 3.5.1.35, 3.5.1.38, 3.5.1.2
   H2O + D-Glutamine -> Ammonia + D-Glutamate  (cytoplasmic)
   Genes: WP_010873827.1 or WP_010873786.1 or WP_010872594.1 or WP_010872412.1
   KEGG R01579

8. H2O + NADP+ + 2,5-Dioxopentanoate <=> NADPH + 2-Oxoglutarate + 2 H+, EC 1.2.1.26, 1.2.1.3
   NADP+ + 2,5-Dioxopentanoate + H2O <-> NADPH + 2-Oxoglutarate + 2 H+  (cytoplasmic)
   Genes: WP_010873792.1
   KEGG R00264

Genes: WP_010872343.1, WP_010872415.1, WP_010871927.1, WP_010873738.1, WP_010874266.1, WP_010873827.1, WP_010873786.1, WP_010872594.1, WP_010872412.1, WP_010873792.1, WP_010872307.1